Vitamin B6 metabolism in Limosilactobacillus equigenerosi DSM 18793 = JCM 14505
Subsystem of Lactobacillus equigenerosi DSM 18793 = JCM 14505 (Tjmoutinho/Lactobacillus), a genome-scale metabolic model of Limosilactobacillus equigenerosi DSM 18793 = JCM 14505. It holds 6 reactions and 4 genes.
The model file names no subsystems; reactions are grouped by the subsystem or pathway that their identifiers have in BiGG, VMH, KEGG or MetaCyc, so a group may be only a fragment of its pathway.

1. D-erythrose 4-phosphate:NAD+ oxidoreductase, EC 1.2.1.72
   H2O + NAD + D-Erythrose4-phosphate -> NADH + 2 H+ + 4-Phosphoerythronate  (cytosol)
   Genes: 1423742_._3_._peg_._46

2. ATP:pyridoxal 5'-phosphotransferase, EC 2.7.1.35
   ATP + Pyridoxal <-> ADP + Pyridoxal phosphate + H+  (cytosol)
   Genes: 1423742_._3_._peg_._159

3. O-Phospho-4-hydroxy-L-threonine phospho-lyase (adding water), EC 4.2.3.1
   H2O + 4-(Phosphonooxy)-threonine -> Phosphate + 4-Hydroxy-L-threonine  (cytosol)
   Genes: 1423742_._3_._peg_._161 or 1423742_._3_._peg_._162

4. ATP:pyridoxine 5'-phosphotransferase, EC 2.7.1.-, 2.7.1.35
   ATP + Pyridoxol <-> ADP + H+ + Pyridoxine phosphate  (cytosol)
   Genes: 1423742_._3_._peg_._159

5. ATP:pyridoxal 5'-phosphotransferase, EC 2.7.1.35
   ATP + PM <-> ADP + H+ + Pyridoxamine phosphate  (cytosol)
   Genes: 1423742_._3_._peg_._159

6. Pyridoxal 5-phosphate synthase
   L-Glutamine + Glyceraldehyde3-phosphate + D-Ribulose5-phosphate -> 3 H2O + Phosphate + Pyridoxal phosphate + L-Glutamate + H+  (cytosol)

Genes: 1423742_._3_._peg_._46, 1423742_._3_._peg_._159, 1423742_._3_._peg_._161, 1423742_._3_._peg_._162